KBase model GCF_000247605.1: Pyrimidine metabolism
Organism: Acetobacterium woodii DSM 1030
35 reactions and 31 genes.
The model file names no subsystems; reactions are grouped by the subsystem or pathway that their identifiers have in BiGG, VMH, KEGG or MetaCyc, so a group may be only a fragment of its pathway.

1. ATP:CMP phosphotransferase (rxn00364_c0), EC 2.7.4.14, 2.7.4.25
   ATP + CMP + H+ <-> ADP + CDP  (cytosol)
   Genes: AWO_RS04950 and AWO_RS02660

2. ATP:CDP phosphotransferase (rxn00409_c0), EC 2.7.4.6
   ATP + CDP <-> ADP + CTP  (cytosol)
   Genes: AWO_RS07790

3. 2'-Deoxyuridine 5'-triphosphate:oxydized-thioredoxin 2'-oxidoreductase (rxn05235_c0), EC 1.17.4.2
   CTP + trdrd -> H2O + dCTP + trdox  (cytosol)
   Genes: AWO_RS02315 and AWO_RS02250

4. ATP:dCDP phosphotransferase (rxn01673_c0), EC 2.7.4.6
   ATP + dCDP <-> ADP + dCTP  (cytosol)
   Genes: AWO_RS07790

5. dCTP aminohydrolase (rxn01672_c0), EC 3.5.4.13
   H2O + H+ + dCTP -> NH3 + dUTP  (cytosol)
   Genes: AWO_RS06660

6. ATP:dUDP phosphotransferase (rxn01678_c0), EC 2.7.4.6
   ATP + dUDP <-> ADP + dUTP  (cytosol)
   Genes: AWO_RS07790

7. dUTP nucleotidohydrolase (rxn01519_c0), EC 3.6.1.19, 3.6.1.23
   H2O + dUTP -> PPi + 2 H+ + dUMP  (cytosol)
   Genes: AWO_RS07425 and AWO_RS10055

8. 2'-Deoxyuridine 5'-monophosphate phosphohydrolase (rxn01521_c0), EC 3.1.3.5
   H2O + dUMP -> Phosphate + Deoxyuridine  (cytosol)
   Genes: AWO_RS18475

9. 5,10-Methylenetetrahydrofolate:dUMP C-methyltransferase (rxn01520_c0), EC 2.1.1.45
   5-10-Methylenetetrahydrofolate + dUMP -> dTMP + Dihydrofolate  (cytosol)
   Genes: AWO_RS18580

10. Thymidylate 5'-phosphohydrolase (rxn01145_c0), EC 3.1.3.35, 3.1.3.5
   H2O + dTMP -> Phosphate + Thymidine  (cytosol)
   Genes: AWO_RS18475

11. ATP:dTMP phosphotransferase (rxn01513_c0), EC 2.7.4.12, 2.7.4.13, 2.7.4.9
   ATP + H+ + dTMP <-> ADP + dTDP  (cytosol)
   Genes: AWO_RS18120

12. ATP:dTDP phosphotransferase (rxn01512_c0), EC 2.7.4.6
   ATP + dTDP <-> ADP + TTP  (cytosol)
   Genes: AWO_RS07790

13. NADPH:oxidized-thioredoxin oxidoreductase (rxn05289_c0), EC 1.6.4.5, 1.8.1.9
   NADPH + H+ + trdox <-> NADP + trdrd  (cytosol)
   Genes: AWO_RS12640 and AWO_RS08560

14. 2'-Deoxyuridine 5'-triphosphate:oxydized-thioredoxin 2'-oxidoreductase (rxn05236_c0), EC 1.17.4.2
   UTP + trdrd -> H2O + dUTP + trdox  (cytosol)
   Genes: AWO_RS02315 and AWO_RS02250

15. UTP:ammonia ligase(ADP-forming) (rxn00410_c0), EC 6.3.4.2
   ATP + NH3 + UTP <-> ADP + Phosphate + CTP + 2 H+  (cytosol)
   Genes: AWO_RS15265

16. CTP aminohydrolase (rxn00407_c0), EC 3.5.4.13
   H2O + CTP + H+ -> NH3 + UTP  (cytosol)
   Genes: AWO_RS06660

17. UTP:L-glutamine amido-ligase (ADP-forming) (rxn00412_c0), EC 6.3.4.2
   H2O + ATP + L-Glutamine + UTP -> ADP + Phosphate + L-Glutamate + CTP + 2 H+  (cytosol)
   Genes: AWO_RS15265

18. ATP:UDP phosphotransferase (rxn00117_c0), EC 2.7.4.6
   ATP + UDP <-> ADP + UTP  (cytosol)
   Genes: AWO_RS07790

19. ATP:dCMP phosphotransferase (rxn01219_c0), EC 2.7.4.14, 2.7.4.25
   ATP + H+ + dCMP <-> ADP + dCDP  (cytosol)
   Genes: AWO_RS04950 and AWO_RS02660

20. 2'-Deoxycytidine 5'-monophosphate phosphohydrolase (rxn01218_c0), EC 3.1.3.-, 3.1.3.5
   H2O + dCMP -> Phosphate + Deoxycytidine  (cytosol)
   Genes: AWO_RS18475

21. dCMP aminohydrolase (rxn01217_c0), EC 3.5.4.12
   H2O + H+ + dCMP -> NH3 + dUMP  (cytosol)
   Genes: AWO_RS10600

22. Orotidine-5'-phosphate:diphosphate phospho-alpha-D-ribosyl-transferase (rxn01362_c0), EC 2.4.2.10
   PRPP + Orotate -> PPi + H+ + Orotidylic acid  (cytosol)
   Genes: AWO_RS08340

23. orotidine-5'-phosphate carboxy-lyase (UMP-forming) (rxn00710_c0), EC 4.1.1.23
   H+ + Orotidylic acid -> CO2 + UMP  (cytosol)
   Genes: AWO_RS08325

24. Uridine 5'-monophosphate phosphohydrolase (rxn00708_c0), EC 3.1.3.5
   H2O + UMP -> Phosphate + Uridine  (cytosol)
   Genes: AWO_RS18475

25. ATP:UMP phosphotransferase (rxn00119_c0), EC 2.7.4.14, 2.7.4.22, 2.7.4.4
   ATP + H+ + UMP -> ADP + UDP  (cytosol)

26. (S)-Dihydroorotate amidohydrolase (rxn01465_c0), EC 3.5.2.3
   H2O + S-Dihydroorotate <-> H+ + N-Carbamoyl-L-aspartate  (cytosol)
   Genes: AWO_RS08320

27. Cytidine-5'-monophosphate phosphohydrolase (rxn00363_c0), EC 3.1.3.5, 3.1.3.91
   H2O + CMP -> Phosphate + Cytidine  (cytosol)
   Genes: AWO_RS18475

28. ITP:cytidine 5'-phosphotransferase (rxn00707_c0), EC 2.7.1.48
   ITP + Cytidine <-> CMP + H+ + IDP  (cytosol)
   Genes: AWO_RS04950 and AWO_RS02660

29. uracil hydro-lyase (adding D-ribose 5-phosphate;pseudouridine-5'-phosphate-forming) (rxn00776_c0), EC 3.2.-.-, 4.2.1.70
   Uracil + ribose-5-phosphate -> H2O + Pseudouridine 5'-phosphate  (cytosol)
   Genes: (AWO_RS14545 and AWO_RS10035) or (AWO_RS11335 and AWO_RS05615 and AWO_RS04925 and AWO_RS11175)

30. UMP:diphosphate phospho-alpha-D-ribosyltransferase (rxn00711_c0), EC 2.4.2.9
   Uracil + PRPP -> PPi + H+ + UMP  (cytosol)
   Genes: AWO_RS07295

31. P1,P4-bis(5'-uridyl)-tetraphosphate uridylohydrolase (rxn00714_c0), EC 3.6.1.17
   H2O + UppppU -> UTP + H+ + UMP  (cytosol)
   Genes: AWO_RS13670

32. hydrogen-carbonate:L-glutamine amido-ligase (ADP-forming, carbamate-phosphorylating) (rxn00414_c0), EC 6.3.5.5
   H2O + 2 ATP + L-Glutamine + H2CO3 -> 2 ADP + Phosphate + L-Glutamate + 2 H+ + Carbamoylphosphate  (cytosol)
   Genes: AWO_RS01025 and AWO_RS01030

33. Carbamoyl-phosphate:L-aspartate carbamoyltransferase (rxn01018_c0), EC 2.1.3.2
   L-Aspartate + Carbamoylphosphate -> Phosphate + H+ + N-Carbamoyl-L-aspartate  (cytosol)
   Genes: AWO_RS08310 or AWO_RS08315

34. 5,6-Dihydrouracil amidohydrolase (rxn01626_c0), EC 3.5.2.2
   H2O + Hydrouracil -> H+ + 3-Ureidopropanoate  (cytosol)
   Genes: AWO_RS06315

35. 5,6-Dihydrothymine amidohydrolase (rxn02190_c0), EC 3.5.2.2
   H2O + Dihydrothymine -> H+ + 3-Ureidoisobutyrate  (cytosol)
   Genes: AWO_RS06315

Genes: AWO_RS04950, AWO_RS02660, AWO_RS07790, AWO_RS18475, AWO_RS02315, AWO_RS02250, AWO_RS08325, AWO_RS10600, AWO_RS08340, AWO_RS08320, AWO_RS14545, AWO_RS10035, AWO_RS11335, AWO_RS05615, AWO_RS04925, AWO_RS11175, AWO_RS07295, AWO_RS15265, AWO_RS08310, AWO_RS08315, AWO_RS13670, AWO_RS06660, AWO_RS01025, AWO_RS01030, AWO_RS06315, AWO_RS07425, AWO_RS10055, AWO_RS18120, AWO_RS12640, AWO_RS08560, AWO_RS18580